Alternate Carbon Metabolism in an organism or community that the file does not name
Subsystem of AalgeraePRA339 (maureencarey/paradigm), a genome-scale metabolic model of an organism or community that the file does not name. It holds 13 reactions and 13 genes.
The model file names no subsystems; reactions are grouped by the subsystem or pathway that their identifiers have in BiGG, VMH, KEGG or MetaCyc, so a group may be only a fragment of its pathway.

1. L-fucose isomerase (ARABDI), EC 5.3.1.3
   D Arabinose -> D-Ribulose  (cytoplasm)
   Genes: H312_01018-t26_1-p1
   Rhea 13850, 13849; KEGG R01577; MetaNetX MNXR95909

2. Glycerol-3-phosphate dehydrogenase (NADP) (G3PD2), EC 1.1.1.94
   Glycerol 3-phosphate + Nicotinamide adenine dinucleotide phosphate -> Dihydroxyacetone phosphate + H+ + Nicotinamide adenine dinucleotide phosphate - reduced  (cytoplasm)
   Genes: H312_01191-t26_1-p1
   Rhea 11097, 11098; KEGG R00844; MetaNetX MNXR99877

3. Phosphofructokinase (PFK_2), EC 2.7.1.56, 2.7.1.11, 2.7.1.144
   ATP + D-Tagatose 6-phosphate -> ADP + H+ + D-Tagatose 1,6-biphosphate  (cytoplasm)
   Genes: (H312_02188-t26_1-p1 and H312_02188-t26_1-p1) or H312_02188-t26_1-p1
   Rhea 12423, 12420; KEGG R03236; MetaNetX MNXR102509

4. Propionate kinase (PPAKr), EC 2.7.2.15
   ADP + Propanoyl phosphate -> ATP + Propionate (n-C3:0)  (cytoplasm)
   Genes: H312_02554-t26_1-p1
   MetaNetX MNXR95897

5. Acetate-CoA ligase (ADP-forming) (ACCOAL), EC 6.2.1.13
   ATP + Coenzyme A + Propionate (n-C3:0) -> ADP + Phosphate + Propanoyl-CoA  (cytoplasm)
   Genes: H312_00033-t26_1-p1
   MetaNetX MNXR95221

6. 2,5-diketo-D-gluconate reductase (DKGLCNR1)
   2,5-diketo-D-gluconate + H+ + Nicotinamide adenine dinucleotide phosphate - reduced -> 2-Dehydro-L-gulonate + Nicotinamide adenine dinucleotide phosphate  (cytoplasm)
   Genes: H312_01163-t26_1-p1 or H312_02683-t26_1-p1
   MetaNetX MNXR97489

7. Alcohol dehydrogenase (glycerol) (ALCD19), EC 1.1.1.72, 1.1.1.21
   D-Glyceraldehyde + H+ + Nicotinamide adenine dinucleotide - reduced -> Glycerol + Nicotinamide adenine dinucleotide  (cytoplasm)
   Genes: H312_01173-t26_1-p1
   Rhea 30029, 30028; KEGG R01036; MetaNetX MNXR95709

8. Phosphoglucomutase (PGMT), EC 5.4.2.8, 5.4.2.2, 5.4.2.5
   D-Glucose 1-phosphate -> D-Glucose 6-phosphate  (cytoplasm)
   Genes: H312_02778-t26_1-p1
   KEGG R08639; MetaNetX MNXR102548

9. Alpha,alpha-trehalose-phosphate synthase (UDP-forming) (TRE6PS), EC 2.4.1.15
   D-Glucose 6-phosphate + UDPglucose -> H+ + Alpha,alpha'-Trehalose 6-phosphate + UDP  (cytoplasm)
   Genes: (H312_00595-t26_1-p1 and H312_00598-t26_1-p1 and H312_02554-t26_1-p1) or (H312_00595-t26_1-p1 and H312_02554-t26_1-p1) or H312_00595-t26_1-p1
   Rhea 18889, 18892; KEGG R00836, R06043; MetaNetX MNXR104927

10. Trehalose-phosphatase (TRE6PP), EC 3.1.3.12
   H2O + Alpha,alpha'-Trehalose 6-phosphate -> Phosphate + Trehalose  (cytoplasm)
   Genes: (H312_00595-t26_1-p1 and H312_00598-t26_1-p1 and H312_02554-t26_1-p1) or (H312_00595-t26_1-p1 and H312_02554-t26_1-p1) or H312_00595-t26_1-p1 or H312_02554-t26_1-p1
   Rhea 23421, 23422; KEGG R02778, R06228; MetaNetX MNXR104926

11. Alpha,alpha-trehalase (TREH), EC 3.2.1.28
   H2O + Trehalose -> 2 D-Glucose  (cytoplasm)
   Rhea 20869, 20871; KEGG R00010, R06103; MetaNetX MNXR95163

12. Phosphomannomutase (PMANM), EC 5.4.2.8
   D-Mannose 1-phosphate -> D-Mannose 6-phosphate  (cytoplasm)
   Genes: H312_01333-t26_1-p1 or H312_01667-t26_1-p1
   Rhea 11143, 11140; KEGG R01818; MetaNetX MNXR101729

13. Mannose-6-phosphate isomerase (MAN6PI), EC 5.3.1.8
   D-Mannose 6-phosphate -> D-Fructose 6-phosphate  (cytoplasm)
   Genes: H312_01667-t26_1-p1
   KEGG R01819; MetaNetX MNXR101382